One subsystem of iPB890 (Fxe/biomodels), a genome-scale metabolic model of an organism or community that the file does not name: 16 reactions and 19 genes.

1. (S)-3-Hydroxydodecanoyl-CoA:NAD+ oxidoreductase, EC 2.6.1.62
   (S)-3-Hydroxydodecanoyl-CoA + NAD+ ⇌ H+ + 3-Oxododecanoyl-CoA + NADH  (cytoplasm)
   Genes: PST1726 or PST0099 or PST0310 or PST1915

2. D-Glycerate:NAD+ 2-oxidoreductase, EC 6.3.3.3
   D-Glycerate + NAD+ ⇌ H+ + Hydroxypyruvate + NADH  (cytoplasm)
   Genes: PST1117 or PST3117 or PST1590

3. IMP:NAD+ oxidoreductase, EC 2.8.1.6
   H2O + IMP + NAD+ → H+ + Xanthosine 5'-phosphate + NADH  (cytoplasm)
   Genes: PST3008

4. 6-Carboxyhexanoyl-CoA:L-alanine C-carboxyhexanoyltransferase(decarboxylating), EC 2.3.1.47
   6-Carboxyhexanoyl-CoA + L-Alanine + H+ → 8-Amino-7-oxononanoate + CO2 + CoA  (cytoplasm)
   Genes: PST3865

5. Biotin:CoA ligase (AMP-forming), EC 6.3.4.15
   Biotin + H+ + ATP → Biotinyl-5'-AMP + Pyrophosphate  (cytoplasm)
   Genes: PST0763

6. S-adenosyl-L-methionine:malonyl-[acyl-carrier-protein] O-methyltransferase, EC 2.1.1.197
   S-Adenosyl-L-methionine + Malonyl-[acyl-carrier-protein] ⇌ S-Adenosyl-L-homocysteine + Malonyl-[acyl-carrier-protein] methyl ester  (cytoplasm)
   Genes: PST3863

7. malonyl-[acyl-carrier-protein]-methyl-ester:malonyl-[acyl-carrier-protein] C-acyltransferase, EC 2.3.1.41, 2.3.1.179
   Malonyl-[acyl-carrier-protein] + H+ + Malonyl-[acyl-carrier-protein] methyl ester → CO2 + acyl carrier protein + 3-Ketoglutaryl-[acyl-carrier-protein] methyl ester  (cytoplasm)
   Genes: PST1892 or PST2620

8. 3-hydroxyglutaryl-[acyl-carrier-protein]-methyl-ester:NADP+ oxidoreductase, EC 1.1.1.100
   NADPH + H+ + 3-Ketoglutaryl-[acyl-carrier-protein] methyl ester → NADP+ + 3-Hydroxyglutaryl-[acyl-carrier-protein] methyl ester  (cytoplasm)
   Genes: PST2622 or PST3149

9. 3-hydroxyglutaryl-[acyl-carrier-protein]-methyl-ester hydro-lyase, EC 4.2.1.59
   3-Hydroxyglutaryl-[acyl-carrier-protein] methyl ester ⇌ H2O + Enoylglutaryl-[acyl-carrier-protein] methyl ester  (cytoplasm)
   Genes: PST1548

10. glutaryl-[acyl-carrier-protein]-methyl-ester:NADP+ oxidoreductase, EC 1.3.1.10
   NADPH + H+ + Enoylglutaryl-[acyl-carrier-protein] methyl ester → NADP+ + Glutaryl-[acyl-carrier-protein] methyl ester  (cytoplasm)
   Genes: PST0688 or PST2262

11. glutaryl-[acyl-carrier-protein]-methyl-ester:malonyl-[acyl-carrier-protein] C-acyltransferase (decarboxylating), EC 2.3.1.41, 2.3.1.179
   Malonyl-[acyl-carrier-protein] + Glutaryl-[acyl-carrier-protein] methyl ester → CO2 + acyl carrier protein + 3-Ketopimeloyl-[acyl-carrier-protein] methyl ester  (cytoplasm)
   Genes: PST1892 or PST2620

12. 3-hydroxypimeloyl-[acyl-carrier-protein]-methyl-ester:NADP+ oxidoreductase, EC 1.1.1.100
   NADPH + H+ + 3-Ketopimeloyl-[acyl-carrier-protein] methyl ester → NADP+ + 3-Hydroxypimeloyl-[acyl-carrier-protein] methyl ester  (cytoplasm)
   Genes: PST2622 or PST3149

13. 3-hydroxypimeloyl-[acyl-carrier-protein]-methyl-ester hydro-lyase, EC 4.2.1.59
   3-Hydroxypimeloyl-[acyl-carrier-protein] methyl ester ⇌ H2O + Enoylpimeloyl-[acyl-carrier-protein] methyl ester  (cytoplasm)
   Genes: PST1548

14. pimelyl-[acyl-carrier-protein]-methyl-ester:NADP+ oxidoreductase, EC 1.3.1.10
   NADPH + H+ + Enoylpimeloyl-[acyl-carrier-protein] methyl ester → NADP+ + Pimeloyl-[acyl-carrier-protein] methyl ester  (cytoplasm)
   Genes: PST0688 or PST2262

15. pimeloyl-[acyl-carrier-protein]-methyl-ester hydrolase, EC 3.1.1.85
   H2O + Pimeloyl-[acyl-carrier-protein] methyl ester ⇌ Methanol + Pimeloyl-[acyl-carrier-protein]  (cytoplasm)
   Genes: PST3864

16. pimeloyl-[acyl-carrier-protein]:L-alanine C-pimeloyltransferase (decarboxylating), EC 2.3.1.47
   L-Alanine + Pimeloyl-[acyl-carrier-protein] → 8-Amino-7-oxononanoate + CO2 + acyl carrier protein  (cytoplasm)
   Genes: PST3865

Subsystem: Biotin metabolism